Lysine Biosynthesis DAP Pathway in Listeria monocytogenes J0161
Subsystem of Listeria_monocytogenes_J0161_SEED_model (yw595/SEED), a genome-scale metabolic model of Listeria monocytogenes J0161. It holds 7 reactions and 7 genes.

reaction | equation | compartment | EC | gene rule | PMID
rxn02929: 2,3,4,5-Tetrahydrodipicolinate:NADP+ oxidoreductase | NADP + tetrahydrodipicolinate <=> NADPH + H+ + Dihydrodipicolinate | cytosol | 1.3.1.26 | peg.115 | -
rxn01972: N6-Acetyl-LL-2,6-diaminoheptanedioate amidohydrolase | H2O + N-acetyl-LL-2,6-diaminopimelate <=> Acetate + LL-2,6-Diaminopimelate | cytosol | 3.5.1.47 | peg.618 | -
rxn01974: LL-2,6-Diaminoheptanedioate 2-epimerase | LL-2,6-Diaminopimelate <=> meso-2,6-Diaminopimelate | cytosol | 5.1.1.7 | peg.229 | -
rxn00313: meso-2,6-Diaminoheptanedioate carboxy-lyase | H+ + meso-2,6-Diaminopimelate => CO2 + L-Lysine | cytosol | 4.1.1.20 | peg.161 | -
rxn03086: Acetyl-L,L-diaminopimelate aminotransferase | 2-Oxoglutarate + N-acetyl-LL-2,6-diaminopimelate <=> L-Glutamate + L-2-Acetamido-6-oxopimelate | cytosol | 2.6.1.- | peg.612 | -
rxn03030: Acetyl-CoA:L-2,3,4,5-tetrahydrodipicolinate N2-acetyltransferase | H2O + Acetyl-CoA + tetrahydrodipicolinate <=> CoA + L-2-Acetamido-6-oxopimelate | cytosol | 2.3.1.89 | peg.617 | -
rxn01644: L-Aspartate-4-semialdehyde hydro-lyase (adding pyruvate and | Pyruvate + L-Aspartate4-semialdehyde => 2 H2O + H+ + Dihydrodipicolinate | cytosol | 4.2.1.52 | peg.1178 | -